# Cardiolipin Biosynthesis CL(a-13:0/a-25:0/i-13:0/a-13:0) (SMP0045061, PW045965)

Organism: Homo sapiens
Category: Disease

## Description
Cardiolipin (CL) is an important component of the inner mitochondrial membrane where it constitutes about 20% of the total lipid composition. It is essential for the optimal function of numerous enzymes that are involved in mitochondrial energy metabolism. (Wikipedia) Cardiolipin biosynthesis occurs mainly in the mitochondria, but there also exists an alternative synthesis route for CDP-diacylglycerol that takes place in the endoplasmic reticulum. This second route may supplement this pathway. All membrane-localized enzymes are coloured dark green in the image. First, dihydroxyacetone phosphate (or glycerone phosphate) from glycolysis is used by the cytosolic enzyme glycerol-3-phosphate dehydrogenase [NAD(+)] to synthesize sn-glycerol 3-phosphate. Second, the mitochondrial outer membrane enzyme glycerol-3-phosphate acyltransferase esterifies an acyl-group to the sn-1 position of sn-glycerol 3-phosphate to form 1-acyl-sn-glycerol 3-phosphate (lysophosphatidic acid or LPA). Third, the enzyme 1-acyl-sn-glycerol-3-phosphate acyltransferase converts LPA into phosphatidic acid (PA or 1,2-diacyl-sn-glycerol 3-phosphate) by esterifying an acyl-group to the sn-2 position of the glycerol backbone. PA is then transferred to the inner mitochondrial membrane to continue cardiolipin synthesis. Fourth, magnesium-dependent phosphatidate cytidylyltransferase catalyzes the conversion of PA into CDP-diacylglycerol. Fifth, CDP-diacylglycerol--glycerol-3-phosphate 3-phosphatidyltransferase synthesizes phosphatidylglycerophosphate (PGP). Sixth, phosphatidylglycerophosphatase and protein-tyrosine phosphatase dephosphorylates PGP to form phosphatidylglycerol (PG). Last, cardiolipin synthase catalyzes the synthesis of cardiolipin by transferring a phosphatidyl group from a second CDP-diacylglycerol to PG. It requires a divalent metal cation cofactor. Newly synthesized cardiolipins undergo remodeling, a process carried out by the enzyme tafazzin. A mutated tafazzin gene disrupts this post-synthetic remodeling and causes Barth syndrome (BTHS), an X-linked human disease (PMID: 16973164). BTHS patients seem to lack acyl specificity and consequently, many potential cardiolipin species can exist (PMID: 16226238).

## Reactions
1. NADH + Dihydroxyacetone phosphate + Hydrogen Ion => NAD + Glycerol 3-phosphate; catalysed by Glycerol-3-phosphate dehydrogenase [NAD(+)], cytoplasmic (GPD1)
2. Anteisotridecanoyl-CoA + Glycerol 3-phosphate => Coenzyme A + LPA(a-13:0/0:0); catalysed by Glycerol-3-phosphate acyltransferase 1, mitochondrial (GPAM)
3. Anteisopentacosanoyl-CoA + LPA(a-13:0/0:0) => Coenzyme A + PA(a-13:0/a-25:0); catalysed by 1-acyl-sn-glycerol-3-phosphate acyltransferase epsilon (AGPAT5)
4. Cytidine triphosphate + PA(a-13:0/a-25:0) => CDP-DG(a-13:0/a-25:0) + Pyrophosphate; catalysed by Phosphatidate cytidylyltransferase 2 (CDS2); EC 2.7.7.41
5. CDP-DG(a-13:0/a-25:0) + Glycerol 3-phosphate => PGP(a-13:0/a-25:0) + Cytidine monophosphate; catalysed by CDP-diacylglycerol--glycerol-3-phosphate 3-phosphatidyltransferase, mitochondrial (PGS1); EC 2.7.8.5
6. PGP(a-13:0/a-25:0) + Water => PG(a-13:0/a-25:0) + Phosphate; catalysed by Phosphatidylglycerophosphatase and protein-tyrosine phosphatase 1 (PTPMT1)
7. PG(a-13:0/a-25:0) + CDP-DG(i-13:0/a-13:0) => Cytidine monophosphate + CL(a-13:0/a-25:0/i-13:0/a-13:0); catalysed by Cardiolipin synthase (CRLS1)

## Linked pathways
Glycolysis via Dihydroxyacetone phosphate

## Proteins
Phosphatidate cytidylyltransferase 2 (CDS2, O95674); Cardiolipin synthase (CRLS1, Q9UJA2); CDP-diacylglycerol--glycerol-3-phosphate 3-phosphatidyltransferase, mitochondrial (PGS1, Q32NB8); Glycerol-3-phosphate acyltransferase 1, mitochondrial (GPAM, Q9HCL2); Glycerol-3-phosphate dehydrogenase [NAD(+)], cytoplasmic (GPD1, P21695); Phosphatidylglycerophosphatase and protein-tyrosine phosphatase 1 (PTPMT1, Q8WUK0); 1-acyl-sn-glycerol-3-phosphate acyltransferase epsilon (AGPAT5, Q9NUQ2)

## Metabolites
Anteisopentacosanoyl-CoA; Anteisotridecanoyl-CoA; CDP-DG(a-13:0/a-25:0); CDP-DG(i-13:0/a-13:0); CL(a-13:0/a-25:0/i-13:0/a-13:0); Coenzyme A; Cytidine monophosphate; Cytidine triphosphate; Dihydroxyacetone phosphate; Glycerol 3-phosphate; Hydrogen Ion; LPA(a-13:0/0:0); NAD; NADH; PA(a-13:0/a-25:0); PG(a-13:0/a-25:0); PGP(a-13:0/a-25:0); Phosphate; Pyrophosphate; Water

## References
PMID 16678169, PMID 21173190, PMID 22409430, PMID 18238778, PMID 16460752, PMID 24549054, PMID 7772607, PMID 14702039, PMID 17974005